Path2Models BMID000000141500: Glycine, serine and threonine metabolism
Organism: Enterobacter cloacae (strain SCF1)
35 reactions and 69 genes.
The model assigns no subsystems; reactions are grouped by the KEGG pathway of their KEGG reaction, so a group may be only a fragment of its pathway. Arrows are two-way because the pipeline did not curate directions.

1. L-2,4-diaminobutyrate:2-oxoglutarate 4-aminotransferase, EC 2.6.1.-, 2.6.1.76
   2-oxoglutarate + L-2,4-diazaniumylbutyrate ⇌ L-aspartate 4-semialdehyde + L-glutamate  (intracellular)
   Genes: Entcl_0243

2. L-Aspartate-4-semialdehyde:NADP+ oxidoreductase (phosphorylating), EC 1.2.1.11
   H(+) + 4-phosphonato-L-aspartic acid(2-) + NADPH ⇌ L-aspartate 4-semialdehyde + NADP(+) + phosphate  (intracellular)
   Genes: Entcl_0307 or MetaCyc_GH9V_309_MONOMER or MetaCyc_GH9V_1441_MONOMER

3. L-Homoserine:NAD+ oxidoreductase, EC 1.1.1.3
   H(+) + NADH(2-) + L-aspartate 4-semialdehyde ⇌ L-homoserine zwitterion + NAD(+)  (intracellular)
   Genes: Entcl_3716 or Entcl_4334

4. ATP:L-homoserine O-phosphotransferase, EC 2.7.1.39
   H(+) + O-phosphonato-L-homoserine(2-) + ADP ⇌ ATP + L-homoserine zwitterion  (intracellular)
   Genes: Entcl_3715 or MetaCyc_GH9V_3789_MONOMER

5. L-homoserine:NADP+ oxidoreductase, EC 1.1.1.3
   H(+) + L-aspartate 4-semialdehyde + NADPH ⇌ L-homoserine zwitterion + NADP(+)  (intracellular)
   Genes: Entcl_3716 or Entcl_4334 or MetaCyc_GH9V_3790_MONOMER

6. D-Glycerate:NADP+ 2-oxidoreductase, EC 1.1.1.79, 1.1.1.81, 1.1.1.92
   H(+) + 3-hydroxypyruvate + NADPH ⇌ D-glycerate + NADP(+)  (intracellular)
   Genes: Entcl_2748 or Entcl_3679

7. ATP:(R)-glycerate 3-phosphotransferase, EC 2.7.1.31
   H(+) + 3-phospho-D-glycerate + ADP ⇌ D-glycerate + ATP  (intracellular)
   Genes: Entcl_1287 or MetaCyc_GH9V_1315_MONOMER or MetaCyc_GH9V_3567_MONOMER

8. D-Glycerate:NAD+ 2-oxidoreductase, EC 1.1.1.26, 1.1.1.29, 1.1.1.79, 1.1.1.81
   H(+) + NADH(2-) + 3-hydroxypyruvate ⇌ D-glycerate + NAD(+)  (intracellular)
   Genes: Entcl_2748 or Entcl_3679

9. 3-Phospho-D-glycerate:NAD+ 2-oxidoreductase, EC 1.1.1.95
   H(+) + NADH(2-) + 3-phospho-hydroxypyruvate ⇌ 3-phospho-D-glycerate + NAD(+)  (intracellular)
   Genes: Entcl_0840 or MetaCyc_GH9V_853_MONOMER

10. 2-Phospho-D-glycerate 2,3-phosphomutase, EC 5.4.2.1, 5.4.2.4
   3-phospho-D-glycerate ⇌ 2-phospho-D-glycerate  (intracellular)
   Genes: Entcl_0131 or Entcl_3075 or Entcl_3728 or MetaCyc_GH9V_1820_MONOMER or MetaCyc_GH9V_3802_MONOMER or MetaCyc_GH9V_132_MONOMER

11. L-threonine:NAD+ oxidoreductase, EC 1.1.1.103
   2 H(+) + NADH(2-) + L-2-amino-3-oxobutanoate ⇌ L-threonine zwitterion + NAD(+)  (intracellular)
   Genes: Entcl_0125 or MetaCyc_GH9V_126_MONOMER

12. dihydrolipoylprotein:NAD+ oxidoreductase, EC 1.8.1.4
   H(+) + NADH(2-) + lipoylprotein ⇌ dihydrolipoylprotein + NAD(+)  (intracellular)
   Genes: Entcl_3612

13. S-aminomethyldihydrolipoylprotein:(6S)-tetrahydrofolate aminomethyltransferase (ammonia-forming), EC 2.1.2.10
   NH4(+) + dihydrolipoylprotein + (6R)-5,10-methylenetetrahydrofolate ⇌ (6S)-5,6,7,8-tetrahydrofolate + S(8)-aminomethyldihydrolipoylprotein  (intracellular)
   Genes: Entcl_0847 or Entcl_1200

14. glycine:lipoylprotein oxidoreductase (decarboxylating and acceptor-aminomethylating), EC 1.4.4.2
   CO(2) + S(8)-aminomethyldihydrolipoylprotein ⇌ glycine + lipoylprotein  (intracellular)
   Genes: Entcl_0849

15. L-Allothreonine acetaldehyde-lyase, EC 4.1.2.48, 4.1.2.49, 4.1.2.5
   glycine + acetaldehyde ⇌ L-allothreonine zwitterion  (intracellular)
   Genes: Entcl_2920

16. 5,10-Methylenetetrahydrofolate:glycine hydroxymethyltransferase, EC 2.1.2.1
   (6R)-5,10-methylenetetrahydrofolate + H2O + glycine ⇌ L-serine + (6S)-5,6,7,8-tetrahydrofolate  (intracellular)
   Genes: Entcl_1200 or Entcl_0847 or MetaCyc_GH9V_1228_MONOMER

17. L-serine hydro-lyase (adding homocysteine; L-cystathionine-forming), EC 4.2.1.22
   H2O + L-cystathionine dizwitterion ⇌ homocysteine zwitterion + L-serine  (intracellular)
   Genes: Entcl_0642 or MetaCyc_GH9V_1361_MONOMER or MetaCyc_GH9V_1368_MONOMER

18. Trimethylaminoacetate:L-homosysteine S-methyltransferase, EC 2.1.1.5
   homocysteine zwitterion + betaine ⇌ N,N-dimethylglycine zwitterion + L-methionine zwitterion  (intracellular)
   Genes: Entcl_4147 or Entcl_4207

19. O-phospho-L-serine phosphohydrolase, EC 3.1.3.2, 3.1.3.26, 3.1.3.3, 3.1.3.8
   H2O + O-phospho-L-serine ⇌ L-serine + phosphate  (intracellular)
   Genes: Entcl_3745 or MetaCyc_GH9V_3819_MONOMER

20. L-serine ammonia-lyase, EC 4.2.1.13, 4.3.1.15, 4.3.1.17, 4.3.1.19
   NH4(+) + pyruvate ⇌ L-serine  (intracellular)
   Genes: Entcl_0586 or Entcl_0922 or Entcl_1979 or Entcl_0581 or Entcl_2627 or Entcl_4265 or MetaCyc_GH9V_597_MONOMER or MetaCyc_GH9V_940_MONOMER or MetaCyc_GH9V_2023_MONOMER

21. CDP-diacylglycerol:L-serine 3-phosphatidyltransferase, EC 2.7.8.8
   H(+) + CMP + 3-sn-phosphatidyl-L-serine ⇌ a CDP-diacylglycerol + L-serine  (intracellular)
   Genes: Entcl_1161 or MetaCyc_GH9V_1189_MONOMER

22. L-serine hydro-lyase [adding 1-C-(indol-3-yl)glycerol 3-phosphate; L-tryptophan and glyceraldehyde-3-phosphate-forming], EC 4.2.1.20
   H2O + D-glyceraldehyde 3-phosphate + L-tryptophan zwitterion ⇌ L-serine + (1S,2R)-1-C-(indol-3-yl)glycerol 3-phosphate(2-)  (intracellular)
   Genes: Entcl_2526 or Entcl_2527 or MetaCyc_GH9V_2575_MONOMER

23. L-serine hydro-lyase (adding hydrogen sulfide, L-cysteine-forming), EC 4.2.1.22, 4.4.1.1
   H2O + L-cysteine zwitterion ⇌ H(+) + L-serine + hydrogen sulfide  (intracellular)
   Genes: Entcl_0642

24. L-Serine:glyoxylate aminotransferase, EC 2.6.1.45
   L-serine + glyoxylate ⇌ glycine + 3-hydroxypyruvate  (intracellular)
   Genes: Entcl_1200

25. L-threonine acetaldehyde-lyase (glycine-forming), EC 4.1.2.48, 4.1.2.5
   glycine + acetaldehyde ⇌ L-threonine zwitterion  (intracellular)
   Genes: Entcl_2920 or MetaCyc_GH9V_2972_MONOMER

26. L-threonine ammonia-lyase (2-oxobutanoate-forming), EC 4.3.1.19
   NH4(+) + 2-oxobutanoate ⇌ L-threonine zwitterion  (intracellular)
   Genes: Entcl_0581 or Entcl_2627 or Entcl_4265 or MetaCyc_GH9V_4363_MONOMER

27. O-phospho-L-homoserine phosphate-lyase (adding water;L-threonine-forming), EC 4.2.3.1, 4.2.99.2
   O-phosphonato-L-homoserine(2-) + H2O ⇌ L-threonine zwitterion + phosphate  (intracellular)
   Genes: Entcl_3714 or MetaCyc_GH9V_3788_MONOMER

28. Acetyl-CoA:glycine C-acetyltransferase, EC 2.3.1.29, 2.3.1.37
   H(+) + CoA + L-2-amino-3-oxobutanoate ⇌ acetyl-CoA(4-) + glycine  (intracellular)
   Genes: Entcl_0124 or MetaCyc_GH9V_125_MONOMER

29. sarcosine:oxygen oxidoreductase (demethylating), EC 1.5.3.1
   H2O + sarcosine + dioxygen ⇌ hydrogen peroxide + glycine + formaldehyde  (intracellular)
   Genes: MetaCyc_GH9V_2781_MONOMER

30. 3-Phosphoserine:2-oxoglutarate aminotransferase, EC 2.6.1.52
   2-oxoglutarate + O-phospho-L-serine ⇌ 3-phospho-hydroxypyruvate + L-glutamate  (intracellular)
   Genes: Entcl_2877 or MetaCyc_GH9V_2929_MONOMER

31. ATP:L-aspartate 4-phosphotransferase, EC 2.7.2.4
   ATP + L-aspartate(1-) ⇌ 4-phosphonato-L-aspartic acid(2-) + ADP  (intracellular)
   Genes: Entcl_3716 or Entcl_4142 or Entcl_4334 or MetaCyc_GH9V_3790_MONOMER or MetaCyc_GH9V_4439_MONOMER or MetaCyc_GH9V_246_MONOMER or MetaCyc_GH9V_4223_MONOMER

32. L-2,4-diaminobutanoate carboxy-lyase, EC 4.1.1.86
   H(+) + L-2,4-diazaniumylbutyrate ⇌ CO(2) + propane-1,3-diamine  (intracellular)
   Genes: Entcl_0242

33. L-cystathionine cysteine-lyase (deaminating; 2-oxobutanoate-forming), EC 4.4.1.1
   H2O + L-cystathionine dizwitterion ⇌ NH4(+) + 2-oxobutanoate + L-cysteine zwitterion  (intracellular)
   Genes: MetaCyc_GH9V_1368_MONOMER

34. D-serine ammonia-lyase, EC 4.3.1.18
   NH4(+) + pyruvate ⇌ D-serine zwitterion  (intracellular)
   Genes: Entcl_0022 or MetaCyc_GH9V_22_MONOMER

35. aminoacetone:oxygen oxidoreductase(deaminating), EC 1.4.3.21, 1.4.3.4
   NH4(+) + hydrogen peroxide + methylglyoxal ⇌ ammonioacetone + H2O + dioxygen  (intracellular)
   Genes: Entcl_2424 or MetaCyc_GH9V_2473_MONOMER

Genes: Entcl_0131, Entcl_3075, Entcl_3728, MetaCyc_GH9V_1820_MONOMER, MetaCyc_GH9V_3802_MONOMER, MetaCyc_GH9V_132_MONOMER, Entcl_0243, Entcl_1287, MetaCyc_GH9V_1315_MONOMER, MetaCyc_GH9V_3567_MONOMER, Entcl_0840, MetaCyc_GH9V_853_MONOMER, Entcl_0642, MetaCyc_GH9V_1361_MONOMER, MetaCyc_GH9V_1368_MONOMER, Entcl_2920, Entcl_3716, Entcl_4142, Entcl_4334, MetaCyc_GH9V_3790_MONOMER, MetaCyc_GH9V_4439_MONOMER, MetaCyc_GH9V_246_MONOMER, MetaCyc_GH9V_4223_MONOMER, Entcl_2877, MetaCyc_GH9V_2929_MONOMER, Entcl_3745, MetaCyc_GH9V_3819_MONOMER, Entcl_1200, Entcl_0847, MetaCyc_GH9V_1228_MONOMER, Entcl_0581, Entcl_2627, Entcl_4265, MetaCyc_GH9V_4363_MONOMER, MetaCyc_GH9V_2972_MONOMER, Entcl_3714, MetaCyc_GH9V_3788_MONOMER, Entcl_0125, MetaCyc_GH9V_126_MONOMER, Entcl_0124, MetaCyc_GH9V_125_MONOMER, Entcl_0307, MetaCyc_GH9V_309_MONOMER, MetaCyc_GH9V_1441_MONOMER, Entcl_0586, Entcl_0922, Entcl_1979, MetaCyc_GH9V_597_MONOMER, MetaCyc_GH9V_940_MONOMER, MetaCyc_GH9V_2023_MONOMER, Entcl_3715, MetaCyc_GH9V_3789_MONOMER, Entcl_0849, Entcl_0022, MetaCyc_GH9V_22_MONOMER, Entcl_2748, Entcl_3679, Entcl_2424, MetaCyc_GH9V_2473_MONOMER, Entcl_3612, Entcl_1161, MetaCyc_GH9V_1189_MONOMER, Entcl_2526, Entcl_2527, MetaCyc_GH9V_2575_MONOMER, Entcl_0242, Entcl_4147, Entcl_4207, MetaCyc_GH9V_2781_MONOMER